Path2Models BMID000000141203: Fatty acid elongation
Organism: Haemophilus somnus (strain 2336)
2 reactions and 4 genes.
The model assigns no subsystems; reactions are grouped by the KEGG pathway of their KEGG reaction, so a group may be only a fragment of its pathway. Arrows are two-way because the pipeline did not curate directions.

reaction | equation | compartment | EC | gene rule | PMID
MNXR343_i: butanoyl-CoA:acetyl-CoA C-butanoyltransferase | CoA + 3-oxohexanoyl-CoA ⇌ acetyl-CoA(4-) + butanoyl-CoA | intracellular | 2.3.1.155, 2.3.1.16, 2.3.1.9 | HSM_RS04155 [HSM_0810] | -
MNXR1988_i: Palmitoyl-CoA hydrolase | H2O + palmitoyl-CoA ⇌ H(+) + palmitate + CoA | intracellular | 3.1.2.2, 3.1.2.22 | yciA [HSM_0791] or fadD [HSM_1202] or MetaCyc_GHWT_1001_MONOMER | -